iJO1366_Shen2013 (zakandrewking/hindsight): Methylglyoxal Metabolism
Organism: Escherichia coli str. K-12 substr. MG1655
9 reactions and 8 genes.

1. Aminoacetone:oxygen oxidoreductase(deaminating)(flavin-containing), EC 1.4.3.21, 1.4.3.4, 1.4.3.6
   O2 + H2O + Aminoacetone => Hydrogen peroxide + Methylglyoxal + Ammonium  (cytosol)

2. Aldose reductase (methylglyoxal), EC 1.1.1, 1.1.1.-
   NADPH + H+ + Methylglyoxal => Acetol cytosol + NADP+  (cytosol)
   Genes: dkgA [b3012] or dkgB [b0207] or yeaE [b1781] or gpr [b3001]

3. Glyoxalase III, EC 4.2.1.130
   H2O + Methylglyoxal => D-Lactate + H+  (cytosol)

4. D-Lactaldehyde:NAD+ 1-oxidoreductase, EC 1.1.1.78, 1.1.1.79
   NADH + Methylglyoxal + H+ => D-Lactaldehyde + NAD+  (cytosol)
   Genes: gldA [b3945]

5. Lacaldehyde reductase (R-propane-1,2-diol forming), EC 1.1.1.77
   D-Lactaldehyde + NADH + H+ <=> (R)-Propane-1,2-diol + NAD+  (cytosol)

6. L-Lactaldehyde:NADP+ 1-oxidoreductase, EC 1.1.1.283, 1.2.1.49
   NADPH + Methylglyoxal + H+ => NADP+ + L-Lactaldehyde  (cytosol)

7. Lactoylglutathione lyase, EC 4.4.1.5
   Reduced glutathione + Methylglyoxal => (R)-S-Lactoylglutathione  (cytosol)
   Genes: gloA [b1651]

8. Hydroxyacylglutathione hydrolase, EC 3.1.2.6
   H2O + (R)-S-Lactoylglutathione => Reduced glutathione + D-Lactate + H+  (cytosol)
   Genes: gloB [b0212]

9. Methylglyoxal synthase, EC 4.2.3.3
   Dihydroxyacetone phosphate => Phosphate + Methylglyoxal  (cytosol)
   Genes: mgsA [b0963]